Novobiocin biosynthesis in Bacillus amyloliquefaciens subsp. plantarum UCMB5036
Subsystem of Path2Models BMID000000142244, a genome-scale metabolic model of Bacillus amyloliquefaciens subsp. plantarum UCMB5036. It holds 2 reactions and 4 genes.
The model assigns no subsystems; reactions are grouped by the KEGG pathway of their KEGG reaction, so a group may be only a fragment of its pathway. Arrows are two-way because the pipeline did not curate directions.

reaction | equation | compartment | EC | gene rule | PMID
MNXR32524_i: L-tyrosine:2-oxoglutarate aminotransferase | 2-oxoglutarate + L-tyrosine zwitterion <=> 3-(4-hydroxyphenyl)pyruvate + L-glutamate | intracellular | 2.6.1.1, 2.6.1.5, 2.6.1.57, 2.6.1.9 | BAM5036_0882 or BAM5036_1979 or BAM5036_2005 | -
MNXR4402_i: Prephenate:NAD+ oxidoreductase(decarboxylating) | prephenate + NAD(+) <=> NADH(2-) + CO(2) + 3-(4-hydroxyphenyl)pyruvate | intracellular | 1.3.1.12, 1.3.1.43, 1.3.1.52 | BAM5036_2004 | -